# Apolipoprotein C-III precursor (gene APOC3, UniProt P02656, HMDBP01987, locus 11q23.1-q23.2); also called Apo-CIII, ApoC-III (part 19 of 36)

Organism: Homo sapiens

## Associated metabolites
TG(18:1(9Z)/16:0/O-18:0) (PMID 22907079); TG(18:1(9Z)/18:0/18:1(9Z)) (PMID 22907079); TG(18:1(9Z)/18:0/20:1(11Z)) (PMID 22907079); TG(18:1(9Z)/18:0/20:3(5Z,8Z,11Z)) (PMID 22907079); TG(18:1(9Z)/18:0/22:1(13Z)) (PMID 22907079); TG(18:1(9Z)/18:0/24:1(15Z)) (PMID 22907079); TG(18:1(9Z)/18:0/18:2(9Z,12Z)) (PMID 22907079); TG(18:1(9Z)/18:0/18:3(6Z,9Z,12Z)) (PMID 22907079); TG(18:1(9Z)/18:0/20:2n6) (PMID 22907079); TG(18:1(9Z)/18:0/20:3n6) (PMID 22907079); TG(18:1(9Z)/18:0/20:4(5Z,8Z,11Z,14Z)) (PMID 22907079); TG(18:1(9Z)/18:0/22:2(13Z,16Z)) (PMID 22907079); TG(18:1(9Z)/18:0/22:4(7Z,10Z,13Z,16Z)) (PMID 22907079); TG(18:1(9Z)/18:0/22:5(4Z,7Z,10Z,13Z,16Z)) (PMID 22907079); TG(18:1(9Z)/18:0/18:4(6Z,9Z,12Z,15Z)) (PMID 22907079); TG(18:1(9Z)/18:0/20:4(8Z,11Z,14Z,17Z)) (PMID 22907079); TG(18:1(9Z)/18:0/20:5(5Z,8Z,11Z,14Z,17Z)) (PMID 22907079); TG(18:1(9Z)/18:0/22:5(7Z,10Z,13Z,16Z,19Z)) (PMID 22907079); TG(18:1(9Z)/18:0/22:6(4Z,7Z,10Z,13Z,16Z,19Z)) (PMID 22907079); TG(18:1(9Z)/18:0/O-18:0) (PMID 22907079); TG(18:1(9Z)/20:0/18:1(9Z)) (PMID 22907079); TG(18:1(9Z)/20:0/20:3(5Z,8Z,11Z)) (PMID 22907079); TG(18:1(9Z)/20:0/22:1(13Z)) (PMID 22907079); TG(18:1(9Z)/20:0/24:1(15Z)) (PMID 22907079); TG(18:1(9Z)/20:0/18:2(9Z,12Z)) (PMID 22907079); TG(18:1(9Z)/20:0/18:3(6Z,9Z,12Z)) (PMID 22907079); TG(18:1(9Z)/20:0/20:2n6) (PMID 22907079); TG(18:1(9Z)/20:0/20:3n6) (PMID 22907079); TG(18:1(9Z)/20:0/22:2(13Z,16Z)) (PMID 22907079); TG(18:1(9Z)/20:0/22:4(7Z,10Z,13Z,16Z)) (PMID 22907079); TG(18:1(9Z)/20:0/22:5(4Z,7Z,10Z,13Z,16Z)) (PMID 22907079); TG(18:1(9Z)/20:0/18:3(9Z,12Z,15Z)) (PMID 22907079); TG(18:1(9Z)/20:0/18:4(6Z,9Z,12Z,15Z)) (PMID 22907079); TG(18:1(9Z)/20:0/20:4(8Z,11Z,14Z,17Z)) (PMID 22907079); TG(18:1(9Z)/20:0/20:5(5Z,8Z,11Z,14Z,17Z)) (PMID 22907079); TG(18:1(9Z)/20:0/22:5(7Z,10Z,13Z,16Z,19Z)) (PMID 22907079); TG(18:1(9Z)/20:0/22:6(4Z,7Z,10Z,13Z,16Z,19Z)) (PMID 22907079); TG(18:1(9Z)/20:0/O-18:0) (PMID 22907079); TG(18:1(9Z)/22:0/18:1(9Z)) (PMID 22907079); TG(18:1(9Z)/22:0/20:1(11Z)) (PMID 22907079); TG(18:1(9Z)/22:0/20:3(5Z,8Z,11Z)) (PMID 22907079); TG(18:1(9Z)/22:0/22:1(13Z)) (PMID 22907079); TG(18:1(9Z)/22:0/24:1(15Z)) (PMID 22907079); TG(18:1(9Z)/22:0/18:2(9Z,12Z)) (PMID 22907079); TG(18:1(9Z)/22:0/18:3(6Z,9Z,12Z)) (PMID 22907079); TG(18:1(9Z)/22:0/20:2n6) (PMID 22907079); TG(18:1(9Z)/22:0/20:3n6) (PMID 22907079); TG(18:1(9Z)/22:0/20:4(5Z,8Z,11Z,14Z)) (PMID 22907079); TG(18:1(9Z)/22:0/22:2(13Z,16Z)) (PMID 22907079); TG(18:1(9Z)/22:0/22:4(7Z,10Z,13Z,16Z)) (PMID 22907079); TG(18:1(9Z)/22:0/22:5(4Z,7Z,10Z,13Z,16Z)) (PMID 22907079); TG(18:1(9Z)/22:0/18:3(9Z,12Z,15Z)) (PMID 22907079); TG(18:1(9Z)/22:0/18:4(6Z,9Z,12Z,15Z)) (PMID 22907079); TG(18:1(9Z)/22:0/20:4(8Z,11Z,14Z,17Z)) (PMID 22907079); TG(18:1(9Z)/22:0/20:5(5Z,8Z,11Z,14Z,17Z)) (PMID 22907079); TG(18:1(9Z)/22:0/22:5(7Z,10Z,13Z,16Z,19Z)) (PMID 22907079); TG(18:1(9Z)/22:0/22:6(4Z,7Z,10Z,13Z,16Z,19Z)) (PMID 22907079); TG(18:1(9Z)/22:0/O-18:0) (PMID 22907079); TG(18:1(9Z)/24:0/18:1(9Z)) (PMID 22907079); TG(18:1(9Z)/24:0/20:1(11Z)) (PMID 22907079); TG(18:1(9Z)/24:0/20:3(5Z,8Z,11Z)) (PMID 22907079); TG(18:1(9Z)/24:0/22:1(13Z)) (PMID 22907079); TG(18:1(9Z)/24:0/24:1(15Z)) (PMID 22907079); TG(18:1(9Z)/24:0/18:2(9Z,12Z)) (PMID 22907079); TG(18:1(9Z)/24:0/18:3(6Z,9Z,12Z)) (PMID 22907079); TG(18:1(9Z)/24:0/20:2n6) (PMID 22907079); TG(18:1(9Z)/24:0/20:3n6) (PMID 22907079); TG(18:1(9Z)/24:0/20:4(5Z,8Z,11Z,14Z)) (PMID 22907079); TG(18:1(9Z)/24:0/22:2(13Z,16Z)) (PMID 22907079); TG(18:1(9Z)/24:0/22:4(7Z,10Z,13Z,16Z)) (PMID 22907079); TG(18:1(9Z)/24:0/22:5(4Z,7Z,10Z,13Z,16Z)) (PMID 22907079); TG(18:1(9Z)/24:0/18:3(9Z,12Z,15Z)) (PMID 22907079); TG(18:1(9Z)/24:0/18:4(6Z,9Z,12Z,15Z)) (PMID 22907079); TG(18:1(9Z)/24:0/20:4(8Z,11Z,14Z,17Z)) (PMID 22907079); TG(18:1(9Z)/24:0/20:5(5Z,8Z,11Z,14Z,17Z)) (PMID 22907079); TG(18:1(9Z)/24:0/22:5(7Z,10Z,13Z,16Z,19Z)) (PMID 22907079); TG(18:1(9Z)/24:0/22:6(4Z,7Z,10Z,13Z,16Z,19Z)) (PMID 22907079); TG(18:1(9Z)/24:0/O-18:0) (PMID 22907079); TG(18:1(9Z)/14:1(9Z)/18:1(9Z)) (PMID 22907079); TG(18:1(9Z)/14:1(9Z)/20:1(11Z)) (PMID 22907079); TG(18:1(9Z)/14:1(9Z)/20:3(5Z,8Z,11Z)) (PMID 22907079); TG(18:1(9Z)/14:1(9Z)/22:1(13Z)) (PMID 22907079); TG(18:1(9Z)/14:1(9Z)/24:1(15Z)) (PMID 22907079); TG(18:1(9Z)/14:1(9Z)/18:2(9Z,12Z)) (PMID 22907079); TG(18:1(9Z)/14:1(9Z)/18:3(6Z,9Z,12Z)) (PMID 22907079); TG(18:1(9Z)/14:1(9Z)/20:2n6) (PMID 22907079); TG(18:1(9Z)/14:1(9Z)/20:3n6) (PMID 22907079); TG(18:1(9Z)/14:1(9Z)/20:4(5Z,8Z,11Z,14Z)) (PMID 22907079); TG(18:1(9Z)/14:1(9Z)/22:2(13Z,16Z)) (PMID 22907079); TG(18:1(9Z)/14:1(9Z)/22:4(7Z,10Z,13Z,16Z)) (PMID 22907079); TG(18:1(9Z)/14:1(9Z)/22:5(4Z,7Z,10Z,13Z,16Z)) (PMID 22907079); TG(18:1(9Z)/14:1(9Z)/18:3(9Z,12Z,15Z)) (PMID 22907079); TG(18:1(9Z)/14:1(9Z)/18:4(6Z,9Z,12Z,15Z)) (PMID 22907079); TG(18:1(9Z)/14:1(9Z)/20:4(8Z,11Z,14Z,17Z)) (PMID 22907079); TG(18:1(9Z)/14:1(9Z)/20:5(5Z,8Z,11Z,14Z,17Z)) (PMID 22907079); TG(18:1(9Z)/14:1(9Z)/22:5(7Z,10Z,13Z,16Z,19Z)) (PMID 22907079); TG(18:1(9Z)/14:1(9Z)/22:6(4Z,7Z,10Z,13Z,16Z,19Z)) (PMID 22907079); TG(18:1(9Z)/14:1(9Z)/O-18:0) (PMID 22907079); TG(18:1(9Z)/16:1(9Z)/18:1(9Z)) (PMID 22907079); TG(18:1(9Z)/16:1(9Z)/20:1(11Z)) (PMID 22907079); TG(18:1(9Z)/16:1(9Z)/20:3(5Z,8Z,11Z)) (PMID 22907079); TG(18:1(9Z)/16:1(9Z)/22:1(13Z)) (PMID 22907079); TG(18:1(9Z)/16:1(9Z)/24:1(15Z)) (PMID 22907079); TG(18:1(9Z)/16:1(9Z)/18:2(9Z,12Z)) (PMID 22907079); TG(18:1(9Z)/16:1(9Z)/18:3(6Z,9Z,12Z)) (PMID 22907079); TG(18:1(9Z)/16:1(9Z)/20:2n6) (PMID 22907079); TG(18:1(9Z)/16:1(9Z)/20:3n6) (PMID 22907079); TG(18:1(9Z)/16:1(9Z)/20:4(5Z,8Z,11Z,14Z)) (PMID 22907079); TG(18:1(9Z)/16:1(9Z)/22:2(13Z,16Z)) (PMID 22907079); TG(18:1(9Z)/16:1(9Z)/22:4(7Z,10Z,13Z,16Z)) (PMID 22907079); TG(18:1(9Z)/16:1(9Z)/22:5(4Z,7Z,10Z,13Z,16Z)) (PMID 22907079); TG(18:1(9Z)/16:1(9Z)/18:3(9Z,12Z,15Z)) (PMID 22907079); TG(18:1(9Z)/16:1(9Z)/18:4(6Z,9Z,12Z,15Z)) (PMID 22907079); TG(18:1(9Z)/16:1(9Z)/20:4(8Z,11Z,14Z,17Z)) (PMID 22907079); TG(18:1(9Z)/16:1(9Z)/20:5(5Z,8Z,11Z,14Z,17Z)) (PMID 22907079); TG(18:1(9Z)/16:1(9Z)/22:5(7Z,10Z,13Z,16Z,19Z)) (PMID 22907079); TG(18:1(9Z)/16:1(9Z)/22:6(4Z,7Z,10Z,13Z,16Z,19Z)) (PMID 22907079); TG(18:1(9Z)/16:1(9Z)/O-18:0) (PMID 22907079); TG(18:1(9Z)/18:1(11Z)/20:1(11Z)) (PMID 22907079); TG(18:1(9Z)/18:1(11Z)/20:3(5Z,8Z,11Z)) (PMID 22907079); TG(18:1(9Z)/18:1(11Z)/22:1(13Z)) (PMID 22907079); TG(18:1(9Z)/18:1(11Z)/24:1(15Z)) (PMID 22907079); TG(18:1(9Z)/18:1(11Z)/18:3(6Z,9Z,12Z)) (PMID 22907079); TG(18:1(9Z)/18:1(11Z)/20:2n6) (PMID 22907079); TG(18:1(9Z)/18:1(11Z)/20:3n6) (PMID 22907079); TG(18:1(9Z)/18:1(11Z)/20:4(5Z,8Z,11Z,14Z)) (PMID 22907079); TG(18:1(9Z)/18:1(11Z)/22:2(13Z,16Z)) (PMID 22907079); TG(18:1(9Z)/18:1(11Z)/22:4(7Z,10Z,13Z,16Z)) (PMID 22907079); TG(18:1(9Z)/18:1(11Z)/22:5(4Z,7Z,10Z,13Z,16Z)) (PMID 22907079); TG(18:1(9Z)/18:1(11Z)/18:3(9Z,12Z,15Z)) (PMID 22907079); TG(18:1(9Z)/18:1(11Z)/18:4(6Z,9Z,12Z,15Z)) (PMID 22907079); TG(18:1(9Z)/18:1(11Z)/20:4(8Z,11Z,14Z,17Z)) (PMID 22907079); TG(18:1(9Z)/18:1(11Z)/20:5(5Z,8Z,11Z,14Z,17Z)) (PMID 22907079); TG(18:1(9Z)/18:1(11Z)/22:5(7Z,10Z,13Z,16Z,19Z)) (PMID 22907079); TG(18:1(9Z)/18:1(11Z)/22:6(4Z,7Z,10Z,13Z,16Z,19Z)) (PMID 22907079); TG(18:1(9Z)/18:1(11Z)/O-18:0) (PMID 22907079); TG(18:1(9Z)/18:1(9Z)/24:1(15Z)) (PMID 22907079); TG(18:1(9Z)/18:1(9Z)/22:2(13Z,16Z)) (PMID 22907079); TG(18:1(9Z)/18:1(9Z)/22:5(4Z,7Z,10Z,13Z,16Z)) (PMID 22907079); TG(18:1(9Z)/18:1(9Z)/18:4(6Z,9Z,12Z,15Z)) (PMID 22907079); TG(18:1(9Z)/18:1(9Z)/20:4(8Z,11Z,14Z,17Z)) (PMID 22907079); TG(18:1(9Z)/18:1(9Z)/O-18:0) (PMID 22907079); TG(18:1(9Z)/20:1(11Z)/18:1(9Z)) (PMID 22907079); TG(18:1(9Z)/20:1(11Z)/20:3(5Z,8Z,11Z)) (PMID 22907079); TG(18:1(9Z)/20:1(11Z)/22:1(13Z)) (PMID 22907079); TG(18:1(9Z)/20:1(11Z)/24:1(15Z)) (PMID 22907079); TG(18:1(9Z)/20:1(11Z)/18:2(9Z,12Z)) (PMID 22907079); TG(18:1(9Z)/20:1(11Z)/18:3(6Z,9Z,12Z)) (PMID 22907079); TG(18:1(9Z)/20:1(11Z)/20:2n6) (PMID 22907079); TG(18:1(9Z)/20:1(11Z)/20:3n6) (PMID 22907079); TG(18:1(9Z)/20:1(11Z)/22:2(13Z,16Z)) (PMID 22907079); TG(18:1(9Z)/20:1(11Z)/22:4(7Z,10Z,13Z,16Z)) (PMID 22907079); TG(18:1(9Z)/20:1(11Z)/22:5(4Z,7Z,10Z,13Z,16Z)) (PMID 22907079); TG(18:1(9Z)/20:1(11Z)/18:3(9Z,12Z,15Z)) (PMID 22907079); TG(18:1(9Z)/20:1(11Z)/18:4(6Z,9Z,12Z,15Z)) (PMID 22907079); TG(18:1(9Z)/20:1(11Z)/20:4(8Z,11Z,14Z,17Z)) (PMID 22907079); TG(18:1(9Z)/20:1(11Z)/20:5(5Z,8Z,11Z,14Z,17Z)) (PMID 22907079); TG(18:1(9Z)/20:1(11Z)/22:5(7Z,10Z,13Z,16Z,19Z)) (PMID 22907079); TG(18:1(9Z)/20:1(11Z)/22:6(4Z,7Z,10Z,13Z,16Z,19Z)) (PMID 22907079); TG(18:1(9Z)/20:1(11Z)/O-18:0) (PMID 22907079); TG(18:1(9Z)/20:3(5Z,8Z,11Z)/18:1(9Z)) (PMID 22907079); TG(18:1(9Z)/20:3(5Z,8Z,11Z)/20:1(11Z)) (PMID 22907079); TG(18:1(9Z)/20:3(5Z,8Z,11Z)/20:3(5Z,8Z,11Z)) (PMID 22907079); TG(18:1(9Z)/20:3(5Z,8Z,11Z)/22:1(13Z)) (PMID 22907079); TG(18:1(9Z)/20:3(5Z,8Z,11Z)/24:1(15Z)) (PMID 22907079); TG(18:1(9Z)/20:3(5Z,8Z,11Z)/18:2(9Z,12Z)) (PMID 22907079); TG(18:1(9Z)/20:3(5Z,8Z,11Z)/18:3(6Z,9Z,12Z)) (PMID 22907079); TG(18:1(9Z)/20:3(5Z,8Z,11Z)/20:2n6) (PMID 22907079); TG(18:1(9Z)/20:3(5Z,8Z,11Z)/20:3n6) (PMID 22907079); TG(18:1(9Z)/20:3(5Z,8Z,11Z)/20:4(5Z,8Z,11Z,14Z)) (PMID 22907079); TG(18:1(9Z)/20:3(5Z,8Z,11Z)/22:2(13Z,16Z)) (PMID 22907079); TG(18:1(9Z)/20:3(5Z,8Z,11Z)/22:4(7Z,10Z,13Z,16Z)) (PMID 22907079); TG(18:1(9Z)/20:3(5Z,8Z,11Z)/22:5(4Z,7Z,10Z,13Z,16Z)) (PMID 22907079); TG(18:1(9Z)/20:3(5Z,8Z,11Z)/18:3(9Z,12Z,15Z)) (PMID 22907079); TG(18:1(9Z)/20:3(5Z,8Z,11Z)/18:4(6Z,9Z,12Z,15Z)) (PMID 22907079); TG(18:1(9Z)/20:3(5Z,8Z,11Z)/20:4(8Z,11Z,14Z,17Z)) (PMID 22907079); TG(18:1(9Z)/20:3(5Z,8Z,11Z)/20:5(5Z,8Z,11Z,14Z,17Z)) (PMID 22907079); TG(18:1(9Z)/20:3(5Z,8Z,11Z)/22:5(7Z,10Z,13Z,16Z,19Z)) (PMID 22907079); TG(18:1(9Z)/20:3(5Z,8Z,11Z)/22:6(4Z,7Z,10Z,13Z,16Z,19Z)) (PMID 22907079); TG(18:1(9Z)/20:3(5Z,8Z,11Z)/O-18:0) (PMID 22907079); TG(18:1(9Z)/22:1(13Z)/18:1(9Z)) (PMID 22907079); TG(18:1(9Z)/22:1(13Z)/20:1(11Z)) (PMID 22907079); TG(18:1(9Z)/22:1(13Z)/20:3(5Z,8Z,11Z)) (PMID 22907079); TG(18:1(9Z)/22:1(13Z)/22:1(13Z)) (PMID 22907079); TG(18:1(9Z)/22:1(13Z)/24:1(15Z)) (PMID 22907079); TG(18:1(9Z)/22:1(13Z)/18:2(9Z,12Z)) (PMID 22907079); TG(18:1(9Z)/22:1(13Z)/18:3(6Z,9Z,12Z)) (PMID 22907079); TG(18:1(9Z)/22:1(13Z)/20:2n6) (PMID 22907079); TG(18:1(9Z)/22:1(13Z)/20:3n6) (PMID 22907079); TG(18:1(9Z)/22:1(13Z)/20:4(5Z,8Z,11Z,14Z)) (PMID 22907079); TG(18:1(9Z)/22:1(13Z)/22:2(13Z,16Z)) (PMID 22907079); TG(18:1(9Z)/22:1(13Z)/22:4(7Z,10Z,13Z,16Z)) (PMID 22907079); TG(18:1(9Z)/22:1(13Z)/22:5(4Z,7Z,10Z,13Z,16Z)) (PMID 22907079); TG(18:1(9Z)/22:1(13Z)/18:3(9Z,12Z,15Z)) (PMID 22907079); TG(18:1(9Z)/22:1(13Z)/18:4(6Z,9Z,12Z,15Z)) (PMID 22907079); TG(18:1(9Z)/22:1(13Z)/20:4(8Z,11Z,14Z,17Z)) (PMID 22907079); TG(18:1(9Z)/22:1(13Z)/20:5(5Z,8Z,11Z,14Z,17Z)) (PMID 22907079); TG(18:1(9Z)/22:1(13Z)/22:5(7Z,10Z,13Z,16Z,19Z)) (PMID 22907079); TG(18:1(9Z)/22:1(13Z)/22:6(4Z,7Z,10Z,13Z,16Z,19Z)) (PMID 22907079); TG(18:1(9Z)/22:1(13Z)/O-18:0) (PMID 22907079); TG(18:1(9Z)/24:1(15Z)/18:1(9Z)) (PMID 22907079); TG(18:1(9Z)/24:1(15Z)/20:1(11Z)) (PMID 22907079); TG(18:1(9Z)/24:1(15Z)/20:3(5Z,8Z,11Z)) (PMID 22907079); TG(18:1(9Z)/24:1(15Z)/22:1(13Z)) (PMID 22907079); TG(18:1(9Z)/24:1(15Z)/24:1(15Z)) (PMID 22907079); TG(18:1(9Z)/24:1(15Z)/18:2(9Z,12Z)) (PMID 22907079); TG(18:1(9Z)/24:1(15Z)/18:3(6Z,9Z,12Z)) (PMID 22907079); TG(18:1(9Z)/24:1(15Z)/20:2n6) (PMID 22907079); TG(18:1(9Z)/24:1(15Z)/20:3n6) (PMID 22907079); TG(18:1(9Z)/24:1(15Z)/20:4(5Z,8Z,11Z,14Z)) (PMID 22907079); TG(18:1(9Z)/24:1(15Z)/22:2(13Z,16Z)) (PMID 22907079); TG(18:1(9Z)/24:1(15Z)/22:4(7Z,10Z,13Z,16Z)) (PMID 22907079); TG(18:1(9Z)/24:1(15Z)/22:5(4Z,7Z,10Z,13Z,16Z)) (PMID 22907079); TG(18:1(9Z)/24:1(15Z)/18:3(9Z,12Z,15Z)) (PMID 22907079); TG(18:1(9Z)/24:1(15Z)/18:4(6Z,9Z,12Z,15Z)) (PMID 22907079); TG(18:1(9Z)/24:1(15Z)/20:4(8Z,11Z,14Z,17Z)) (PMID 22907079); TG(18:1(9Z)/24:1(15Z)/20:5(5Z,8Z,11Z,14Z,17Z)) (PMID 22907079); TG(18:1(9Z)/24:1(15Z)/22:5(7Z,10Z,13Z,16Z,19Z)) (PMID 22907079); TG(18:1(9Z)/24:1(15Z)/22:6(4Z,7Z,10Z,13Z,16Z,19Z)) (PMID 22907079); TG(18:1(9Z)/24:1(15Z)/O-18:0) (PMID 22907079); TG(18:1(9Z)/18:2(9Z,12Z)/18:1(9Z)) (PMID 22907079); TG(18:1(9Z)/18:2(9Z,12Z)/20:3(5Z,8Z,11Z)) (PMID 22907079); TG(18:1(9Z)/18:2(9Z,12Z)/22:1(13Z)) (PMID 22907079); TG(18:1(9Z)/18:2(9Z,12Z)/24:1(15Z)) (PMID 22907079); TG(18:1(9Z)/18:2(9Z,12Z)/18:3(6Z,9Z,12Z)) (PMID 22907079); TG(18:1(9Z)/18:2(9Z,12Z)/20:2n6) (PMID 22907079); TG(18:1(9Z)/18:2(9Z,12Z)/20:3n6) (PMID 22907079); TG(18:1(9Z)/18:2(9Z,12Z)/22:2(13Z,16Z)) (PMID 22907079); TG(18:1(9Z)/18:2(9Z,12Z)/22:4(7Z,10Z,13Z,16Z)) (PMID 22907079); TG(18:1(9Z)/18:2(9Z,12Z)/22:5(4Z,7Z,10Z,13Z,16Z)) (PMID 22907079); TG(18:1(9Z)/18:2(9Z,12Z)/18:3(9Z,12Z,15Z)) (PMID 22907079); TG(18:1(9Z)/18:2(9Z,12Z)/18:4(6Z,9Z,12Z,15Z)) (PMID 22907079); TG(18:1(9Z)/18:2(9Z,12Z)/20:4(8Z,11Z,14Z,17Z)) (PMID 22907079); TG(18:1(9Z)/18:2(9Z,12Z)/20:5(5Z,8Z,11Z,14Z,17Z)) (PMID 22907079); TG(18:1(9Z)/18:2(9Z,12Z)/22:5(7Z,10Z,13Z,16Z,19Z)) (PMID 22907079); TG(18:1(9Z)/18:2(9Z,12Z)/22:6(4Z,7Z,10Z,13Z,16Z,19Z)) (PMID 22907079); TG(18:1(9Z)/18:2(9Z,12Z)/O-18:0) (PMID 22907079); TG(18:1(9Z)/18:3(6Z,9Z,12Z)/18:1(9Z)) (PMID 22907079); TG(18:1(9Z)/18:3(6Z,9Z,12Z)/20:1(11Z)) (PMID 22907079); TG(18:1(9Z)/18:3(6Z,9Z,12Z)/20:3(5Z,8Z,11Z)) (PMID 22907079); TG(18:1(9Z)/18:3(6Z,9Z,12Z)/22:1(13Z)) (PMID 22907079); TG(18:1(9Z)/18:3(6Z,9Z,12Z)/24:1(15Z)) (PMID 22907079); TG(18:1(9Z)/18:3(6Z,9Z,12Z)/18:2(9Z,12Z)) (PMID 22907079); TG(18:1(9Z)/18:3(6Z,9Z,12Z)/18:3(6Z,9Z,12Z)) (PMID 22907079); TG(18:1(9Z)/18:3(6Z,9Z,12Z)/20:2n6) (PMID 22907079); TG(18:1(9Z)/18:3(6Z,9Z,12Z)/20:3n6) (PMID 22907079); TG(18:1(9Z)/18:3(6Z,9Z,12Z)/20:4(5Z,8Z,11Z,14Z)) (PMID 22907079); TG(18:1(9Z)/18:3(6Z,9Z,12Z)/22:2(13Z,16Z)) (PMID 22907079); TG(18:1(9Z)/18:3(6Z,9Z,12Z)/22:4(7Z,10Z,13Z,16Z)) (PMID 22907079); TG(18:1(9Z)/18:3(6Z,9Z,12Z)/22:5(4Z,7Z,10Z,13Z,16Z)) (PMID 22907079); TG(18:1(9Z)/18:3(6Z,9Z,12Z)/18:3(9Z,12Z,15Z)) (PMID 22907079); TG(18:1(9Z)/18:3(6Z,9Z,12Z)/18:4(6Z,9Z,12Z,15Z)) (PMID 22907079); TG(18:1(9Z)/18:3(6Z,9Z,12Z)/20:4(8Z,11Z,14Z,17Z)) (PMID 22907079); TG(18:1(9Z)/18:3(6Z,9Z,12Z)/20:5(5Z,8Z,11Z,14Z,17Z)) (PMID 22907079); TG(18:1(9Z)/18:3(6Z,9Z,12Z)/22:5(7Z,10Z,13Z,16Z,19Z)) (PMID 22907079); TG(18:1(9Z)/18:3(6Z,9Z,12Z)/22:6(4Z,7Z,10Z,13Z,16Z,19Z)) (PMID 22907079); TG(18:1(9Z)/18:3(6Z,9Z,12Z)/O-18:0) (PMID 22907079); TG(18:1(9Z)/20:2n6/18:1(9Z)) (PMID 22907079); TG(18:1(9Z)/20:2n6/20:1(11Z)) (PMID 22907079); TG(18:1(9Z)/20:2n6/20:3(5Z,8Z,11Z)) (PMID 22907079); TG(18:1(9Z)/20:2n6/22:1(13Z)) (PMID 22907079); TG(18:1(9Z)/20:2n6/24:1(15Z)) (PMID 22907079); TG(18:1(9Z)/20:2n6/18:2(9Z,12Z)) (PMID 22907079); TG(18:1(9Z)/20:2n6/18:3(6Z,9Z,12Z)) (PMID 22907079); TG(18:1(9Z)/20:2n6/20:2n6) (PMID 22907079); TG(18:1(9Z)/20:2n6/20:3n6) (PMID 22907079); TG(18:1(9Z)/20:2n6/20:4(5Z,8Z,11Z,14Z)) (PMID 22907079); TG(18:1(9Z)/20:2n6/22:2(13Z,16Z)) (PMID 22907079); TG(18:1(9Z)/20:2n6/22:4(7Z,10Z,13Z,16Z)) (PMID 22907079); TG(18:1(9Z)/20:2n6/22:5(4Z,7Z,10Z,13Z,16Z)) (PMID 22907079); TG(18:1(9Z)/20:2n6/18:3(9Z,12Z,15Z)) (PMID 22907079); TG(18:1(9Z)/20:2n6/18:4(6Z,9Z,12Z,15Z)) (PMID 22907079); TG(18:1(9Z)/20:2n6/20:4(8Z,11Z,14Z,17Z)) (PMID 22907079); TG(18:1(9Z)/20:2n6/20:5(5Z,8Z,11Z,14Z,17Z)) (PMID 22907079); TG(18:1(9Z)/20:2n6/22:5(7Z,10Z,13Z,16Z,19Z)) (PMID 22907079); TG(18:1(9Z)/20:2n6/22:6(4Z,7Z,10Z,13Z,16Z,19Z)) (PMID 22907079); TG(18:1(9Z)/20:2n6/O-18:0) (PMID 22907079); TG(18:1(9Z)/20:3n6/18:1(9Z)) (PMID 22907079); TG(18:1(9Z)/20:3n6/20:1(11Z)) (PMID 22907079); TG(18:1(9Z)/20:3n6/20:3(5Z,8Z,11Z)) (PMID 22907079); TG(18:1(9Z)/20:3n6/22:1(13Z)) (PMID 22907079); TG(18:1(9Z)/20:3n6/24:1(15Z)) (PMID 22907079); TG(18:1(9Z)/20:3n6/18:2(9Z,12Z)) (PMID 22907079); TG(18:1(9Z)/20:3n6/18:3(6Z,9Z,12Z)) (PMID 22907079); TG(18:1(9Z)/20:3n6/20:2n6) (PMID 22907079); TG(18:1(9Z)/20:3n6/20:3n6) (PMID 22907079); TG(18:1(9Z)/20:3n6/20:4(5Z,8Z,11Z,14Z)) (PMID 22907079); TG(18:1(9Z)/20:3n6/22:2(13Z,16Z)) (PMID 22907079); TG(18:1(9Z)/20:3n6/22:4(7Z,10Z,13Z,16Z)) (PMID 22907079); TG(18:1(9Z)/20:3n6/22:5(4Z,7Z,10Z,13Z,16Z)) (PMID 22907079); TG(18:1(9Z)/20:3n6/18:3(9Z,12Z,15Z)) (PMID 22907079); TG(18:1(9Z)/20:3n6/18:4(6Z,9Z,12Z,15Z)) (PMID 22907079); TG(18:1(9Z)/20:3n6/20:4(8Z,11Z,14Z,17Z)) (PMID 22907079); TG(18:1(9Z)/20:3n6/20:5(5Z,8Z,11Z,14Z,17Z)) (PMID 22907079); TG(18:1(9Z)/20:3n6/22:5(7Z,10Z,13Z,16Z,19Z)) (PMID 22907079); TG(18:1(9Z)/20:3n6/22:6(4Z,7Z,10Z,13Z,16Z,19Z)) (PMID 22907079); TG(18:1(9Z)/20:3n6/O-18:0) (PMID 22907079); TG(18:1(9Z)/20:4(5Z,8Z,11Z,14Z)/18:1(9Z)) (PMID 22907079); TG(18:1(9Z)/20:4(5Z,8Z,11Z,14Z)/20:1(11Z)) (PMID 22907079); TG(18:1(9Z)/20:4(5Z,8Z,11Z,14Z)/20:3(5Z,8Z,11Z)) (PMID 22907079); TG(18:1(9Z)/20:4(5Z,8Z,11Z,14Z)/22:1(13Z)) (PMID 22907079); TG(18:1(9Z)/20:4(5Z,8Z,11Z,14Z)/24:1(15Z)) (PMID 22907079); TG(18:1(9Z)/20:4(5Z,8Z,11Z,14Z)/18:2(9Z,12Z)) (PMID 22907079); TG(18:1(9Z)/20:4(5Z,8Z,11Z,14Z)/18:3(6Z,9Z,12Z)) (PMID 22907079); TG(18:1(9Z)/20:4(5Z,8Z,11Z,14Z)/20:2n6) (PMID 22907079); TG(18:1(9Z)/20:4(5Z,8Z,11Z,14Z)/20:3n6) (PMID 22907079); TG(18:1(9Z)/20:4(5Z,8Z,11Z,14Z)/22:2(13Z,16Z)) (PMID 22907079); TG(18:1(9Z)/20:4(5Z,8Z,11Z,14Z)/22:4(7Z,10Z,13Z,16Z)) (PMID 22907079); TG(18:1(9Z)/20:4(5Z,8Z,11Z,14Z)/22:5(4Z,7Z,10Z,13Z,16Z)) (PMID 22907079); TG(18:1(9Z)/20:4(5Z,8Z,11Z,14Z)/18:3(9Z,12Z,15Z)) (PMID 22907079); TG(18:1(9Z)/20:4(5Z,8Z,11Z,14Z)/18:4(6Z,9Z,12Z,15Z)) (PMID 22907079); TG(18:1(9Z)/20:4(5Z,8Z,11Z,14Z)/20:4(8Z,11Z,14Z,17Z)) (PMID 22907079); TG(18:1(9Z)/20:4(5Z,8Z,11Z,14Z)/20:5(5Z,8Z,11Z,14Z,17Z)) (PMID 22907079); TG(18:1(9Z)/20:4(5Z,8Z,11Z,14Z)/22:5(7Z,10Z,13Z,16Z,19Z)) (PMID 22907079); TG(18:1(9Z)/20:4(5Z,8Z,11Z,14Z)/22:6(4Z,7Z,10Z,13Z,16Z,19Z)) (PMID 22907079); TG(18:1(9Z)/20:4(5Z,8Z,11Z,14Z)/O-18:0) (PMID 22907079); TG(18:1(9Z)/22:2(13Z,16Z)/18:1(9Z)) (PMID 22907079); TG(18:1(9Z)/22:2(13Z,16Z)/20:1(11Z)) (PMID 22907079); TG(18:1(9Z)/22:2(13Z,16Z)/20:3(5Z,8Z,11Z)) (PMID 22907079); TG(18:1(9Z)/22:2(13Z,16Z)/22:1(13Z)) (PMID 22907079); TG(18:1(9Z)/22:2(13Z,16Z)/24:1(15Z)) (PMID 22907079); TG(18:1(9Z)/22:2(13Z,16Z)/18:2(9Z,12Z)) (PMID 22907079); TG(18:1(9Z)/22:2(13Z,16Z)/18:3(6Z,9Z,12Z)) (PMID 22907079); TG(18:1(9Z)/22:2(13Z,16Z)/20:2n6) (PMID 22907079); TG(18:1(9Z)/22:2(13Z,16Z)/20:3n6) (PMID 22907079); TG(18:1(9Z)/22:2(13Z,16Z)/20:4(5Z,8Z,11Z,14Z)) (PMID 22907079); TG(18:1(9Z)/22:2(13Z,16Z)/22:2(13Z,16Z)) (PMID 22907079); TG(18:1(9Z)/22:2(13Z,16Z)/22:4(7Z,10Z,13Z,16Z)) (PMID 22907079); TG(18:1(9Z)/22:2(13Z,16Z)/22:5(4Z,7Z,10Z,13Z,16Z)) (PMID 22907079); TG(18:1(9Z)/22:2(13Z,16Z)/18:3(9Z,12Z,15Z)) (PMID 22907079); TG(18:1(9Z)/22:2(13Z,16Z)/18:4(6Z,9Z,12Z,15Z)) (PMID 22907079); TG(18:1(9Z)/22:2(13Z,16Z)/20:4(8Z,11Z,14Z,17Z)) (PMID 22907079); TG(18:1(9Z)/22:2(13Z,16Z)/20:5(5Z,8Z,11Z,14Z,17Z)) (PMID 22907079); TG(18:1(9Z)/22:2(13Z,16Z)/22:5(7Z,10Z,13Z,16Z,19Z)) (PMID 22907079); TG(18:1(9Z)/22:2(13Z,16Z)/22:6(4Z,7Z,10Z,13Z,16Z,19Z)) (PMID 22907079); TG(18:1(9Z)/22:2(13Z,16Z)/O-18:0) (PMID 22907079); TG(18:1(9Z)/22:4(7Z,10Z,13Z,16Z)/18:1(9Z)) (PMID 22907079); TG(18:1(9Z)/22:4(7Z,10Z,13Z,16Z)/20:1(11Z)) (PMID 22907079); TG(18:1(9Z)/22:4(7Z,10Z,13Z,16Z)/20:3(5Z,8Z,11Z)) (PMID 22907079); TG(18:1(9Z)/22:4(7Z,10Z,13Z,16Z)/22:1(13Z)) (PMID 22907079); TG(18:1(9Z)/22:4(7Z,10Z,13Z,16Z)/24:1(15Z)) (PMID 22907079); TG(18:1(9Z)/22:4(7Z,10Z,13Z,16Z)/18:2(9Z,12Z)) (PMID 22907079); TG(18:1(9Z)/22:4(7Z,10Z,13Z,16Z)/18:3(6Z,9Z,12Z)) (PMID 22907079); TG(18:1(9Z)/22:4(7Z,10Z,13Z,16Z)/20:2n6) (PMID 22907079); TG(18:1(9Z)/22:4(7Z,10Z,13Z,16Z)/20:3n6) (PMID 22907079); TG(18:1(9Z)/22:4(7Z,10Z,13Z,16Z)/20:4(5Z,8Z,11Z,14Z)) (PMID 22907079); TG(18:1(9Z)/22:4(7Z,10Z,13Z,16Z)/22:2(13Z,16Z)) (PMID 22907079); TG(18:1(9Z)/22:4(7Z,10Z,13Z,16Z)/22:4(7Z,10Z,13Z,16Z)) (PMID 22907079); TG(18:1(9Z)/22:4(7Z,10Z,13Z,16Z)/22:5(4Z,7Z,10Z,13Z,16Z)) (PMID 22907079); TG(18:1(9Z)/22:4(7Z,10Z,13Z,16Z)/18:3(9Z,12Z,15Z)) (PMID 22907079); TG(18:1(9Z)/22:4(7Z,10Z,13Z,16Z)/18:4(6Z,9Z,12Z,15Z)) (PMID 22907079); TG(18:1(9Z)/22:4(7Z,10Z,13Z,16Z)/20:4(8Z,11Z,14Z,17Z)) (PMID 22907079); TG(18:1(9Z)/22:4(7Z,10Z,13Z,16Z)/20:5(5Z,8Z,11Z,14Z,17Z)) (PMID 22907079); TG(18:1(9Z)/22:4(7Z,10Z,13Z,16Z)/22:5(7Z,10Z,13Z,16Z,19Z)) (PMID 22907079); TG(18:1(9Z)/22:4(7Z,10Z,13Z,16Z)/22:6(4Z,7Z,10Z,13Z,16Z,19Z)) (PMID 22907079); TG(18:1(9Z)/22:4(7Z,10Z,13Z,16Z)/O-18:0) (PMID 22907079); TG(18:1(9Z)/22:5(4Z,7Z,10Z,13Z,16Z)/18:1(9Z)) (PMID 22907079); TG(18:1(9Z)/22:5(4Z,7Z,10Z,13Z,16Z)/20:1(11Z)) (PMID 22907079); TG(18:1(9Z)/22:5(4Z,7Z,10Z,13Z,16Z)/20:3(5Z,8Z,11Z)) (PMID 22907079); TG(18:1(9Z)/22:5(4Z,7Z,10Z,13Z,16Z)/22:1(13Z)) (PMID 22907079); TG(18:1(9Z)/22:5(4Z,7Z,10Z,13Z,16Z)/24:1(15Z)) (PMID 22907079); TG(18:1(9Z)/22:5(4Z,7Z,10Z,13Z,16Z)/18:2(9Z,12Z)) (PMID 22907079); TG(18:1(9Z)/22:5(4Z,7Z,10Z,13Z,16Z)/18:3(6Z,9Z,12Z)) (PMID 22907079); TG(18:1(9Z)/22:5(4Z,7Z,10Z,13Z,16Z)/20:2n6) (PMID 22907079); TG(18:1(9Z)/22:5(4Z,7Z,10Z,13Z,16Z)/20:3n6) (PMID 22907079); TG(18:1(9Z)/22:5(4Z,7Z,10Z,13Z,16Z)/20:4(5Z,8Z,11Z,14Z)) (PMID 22907079); TG(18:1(9Z)/22:5(4Z,7Z,10Z,13Z,16Z)/22:2(13Z,16Z)) (PMID 22907079); TG(18:1(9Z)/22:5(4Z,7Z,10Z,13Z,16Z)/22:4(7Z,10Z,13Z,16Z)) (PMID 22907079); TG(18:1(9Z)/22:5(4Z,7Z,10Z,13Z,16Z)/22:5(4Z,7Z,10Z,13Z,16Z)) (PMID 22907079); TG(18:1(9Z)/22:5(4Z,7Z,10Z,13Z,16Z)/18:3(9Z,12Z,15Z)) (PMID 22907079); TG(18:1(9Z)/22:5(4Z,7Z,10Z,13Z,16Z)/18:4(6Z,9Z,12Z,15Z)) (PMID 22907079); TG(18:1(9Z)/22:5(4Z,7Z,10Z,13Z,16Z)/20:4(8Z,11Z,14Z,17Z)) (PMID 22907079); TG(18:1(9Z)/22:5(4Z,7Z,10Z,13Z,16Z)/20:5(5Z,8Z,11Z,14Z,17Z)) (PMID 22907079); TG(18:1(9Z)/22:5(4Z,7Z,10Z,13Z,16Z)/22:5(7Z,10Z,13Z,16Z,19Z)) (PMID 22907079); TG(18:1(9Z)/22:5(4Z,7Z,10Z,13Z,16Z)/22:6(4Z,7Z,10Z,13Z,16Z,19Z)) (PMID 22907079); TG(18:1(9Z)/22:5(4Z,7Z,10Z,13Z,16Z)/O-18:0) (PMID 22907079); TG(18:1(9Z)/18:3(9Z,12Z,15Z)/18:1(9Z)) (PMID 22907079); TG(18:1(9Z)/18:3(9Z,12Z,15Z)/20:1(11Z)) (PMID 22907079); TG(18:1(9Z)/18:3(9Z,12Z,15Z)/20:3(5Z,8Z,11Z)) (PMID 22907079); TG(18:1(9Z)/18:3(9Z,12Z,15Z)/22:1(13Z)) (PMID 22907079); TG(18:1(9Z)/18:3(9Z,12Z,15Z)/24:1(15Z)) (PMID 22907079); TG(18:1(9Z)/18:3(9Z,12Z,15Z)/18:2(9Z,12Z)) (PMID 22907079); TG(18:1(9Z)/18:3(9Z,12Z,15Z)/18:3(6Z,9Z,12Z)) (PMID 22907079); TG(18:1(9Z)/18:3(9Z,12Z,15Z)/20:2n6) (PMID 22907079); TG(18:1(9Z)/18:3(9Z,12Z,15Z)/20:3n6) (PMID 22907079); TG(18:1(9Z)/18:3(9Z,12Z,15Z)/20:4(5Z,8Z,11Z,14Z)) (PMID 22907079); TG(18:1(9Z)/18:3(9Z,12Z,15Z)/22:2(13Z,16Z)) (PMID 22907079); TG(18:1(9Z)/18:3(9Z,12Z,15Z)/22:4(7Z,10Z,13Z,16Z)) (PMID 22907079); TG(18:1(9Z)/18:3(9Z,12Z,15Z)/22:5(4Z,7Z,10Z,13Z,16Z)) (PMID 22907079); TG(18:1(9Z)/18:3(9Z,12Z,15Z)/18:3(9Z,12Z,15Z)) (PMID 22907079); TG(18:1(9Z)/18:3(9Z,12Z,15Z)/18:4(6Z,9Z,12Z,15Z)) (PMID 22907079); TG(18:1(9Z)/18:3(9Z,12Z,15Z)/20:4(8Z,11Z,14Z,17Z)) (PMID 22907079); TG(18:1(9Z)/18:3(9Z,12Z,15Z)/20:5(5Z,8Z,11Z,14Z,17Z)) (PMID 22907079); TG(18:1(9Z)/18:3(9Z,12Z,15Z)/22:5(7Z,10Z,13Z,16Z,19Z)) (PMID 22907079); TG(18:1(9Z)/18:3(9Z,12Z,15Z)/22:6(4Z,7Z,10Z,13Z,16Z,19Z)) (PMID 22907079); TG(18:1(9Z)/18:3(9Z,12Z,15Z)/O-18:0) (PMID 22907079); TG(18:1(9Z)/18:4(6Z,9Z,12Z,15Z)/18:1(9Z)) (PMID 22907079); TG(18:1(9Z)/18:4(6Z,9Z,12Z,15Z)/20:1(11Z)) (PMID 22907079); TG(18:1(9Z)/18:4(6Z,9Z,12Z,15Z)/20:3(5Z,8Z,11Z)) (PMID 22907079); TG(18:1(9Z)/18:4(6Z,9Z,12Z,15Z)/22:1(13Z)) (PMID 22907079)